bin_41 (hariszaf/microbetag): Pentose phosphate pathway
Organism: an organism or community that the file does not name
13 reactions and 15 genes.
The model file names no subsystems; reactions are grouped by the subsystem or pathway that their identifiers have in BiGG, VMH, KEGG or MetaCyc, so a group may be only a fragment of its pathway.

- 2-Dehydro-3-deoxy-D-gluconate 6-phosphate → Glyceraldehyde 3-phosphate + Pyruvate in the cytosol. 2-dehydro-3-deoxy-phosphogluconate aldolase (EC 4.1.2.14, 4.1.2.55), encoded by bin_41_peg_4796. Rhea 17089, 17090; KEGG R05605; MetaNetX MNXR97897.
- Glyceraldehyde 3-phosphate + Sedoheptulose 7-phosphate ⇌ D-Erythrose 4-phosphate + D-Fructose 6-phosphate in the cytosol. Transaldolase (EC 2.2.1.2), encoded by bin_41_peg_2077. Rhea 17053, 17054; KEGG R01827; MetaNetX MNXR104715.
- Sedoheptulose 1,7-bisphosphate ⇌ Dihydroxyacetone phosphate + D-Erythrose 4-phosphate in the cytosol. Sedoheptulose 1,7-bisphosphate D-glyceraldehyde-3-phosphate-lyase (EC 4.1.2.13), no gene assigned. Rhea 30167, 30168; KEGG R01829; MetaNetX MNXR99461.
- D-Erythrose 4-phosphate + D-Xylulose 5-phosphate ⇌ D-Fructose 6-phosphate + Glyceraldehyde 3-phosphate in the cytosol. Transketolase (EC 2.2.1.1), encoded by bin_41_peg_2078 or bin_41_peg_3954 or (bin_41_peg_3954 and bin_41_peg_3955). Rhea 27626, 27627; KEGG R01830; MetaNetX MNXR104869.
- Alpha-D-Ribose 5-phosphate + D-Xylulose 5-phosphate ⇌ Glyceraldehyde 3-phosphate + Sedoheptulose 7-phosphate in the cytosol. Transketolase (EC 2.2.1.1), encoded by bin_41_peg_2078 or bin_41_peg_3954 or (bin_41_peg_3954 and bin_41_peg_3955). MetaNetX MNXR104868.
- ATP + Sedoheptulose 7-phosphate → ADP + H+ + Sedoheptulose 1,7-bisphosphate in the cytosol. Phosphofructokinase (s7p) (EC 2.7.1.11), encoded by bin_41_peg_2038 or bin_41_peg_4988 or bin_41_peg_6905. Rhea 31443, 31444; KEGG R01843; MetaNetX MNXR102510.
- Beta D glucose 6 phosphate + NADP+ → 6-phospho-D-glucono-1,5-lactone + H+ + NADPH in the cytosol. Beta-D-Glucose-6-phosphate NADP+ 1-oxoreductase (EC 1.1.1.363, 1.1.1.49), encoded by bin_41_peg_2074. KEGG R02736; MetaNetX MNXR99903.
- D-Glucose 6-phosphate + NADP+ ⇌ 6-phospho-D-glucono-1,5-lactone + H+ + NADPH in the cytosol. Glucose 6-phosphate dehydrogenase (EC 1.1.1.363, 1.1.1.49), encoded by bin_41_peg_2074. Rhea 15841, 15842; KEGG R00835; MetaNetX MNXR99907.
- 6-phospho-D-glucono-1,5-lactone + H2O → 6-Phospho-D-gluconate + H+ in the cytosol. 6-phosphogluconolactonase (EC 3.1.1.31), encoded by bin_41_peg_2072 or bin_41_peg_4374. Rhea 12556, 12557; KEGG R02035; MetaNetX MNXR102539.
- 6-Phospho-D-gluconate + NADP+ → CO2 + NADPH + D-Ribulose 5-phosphate in the cytosol. Phosphogluconate dehydrogenase (EC 1.1.1.351, 1.1.1.44), encoded by bin_41_peg_2075. Rhea 10116, 10117; KEGG R01528; MetaNetX MNXR100389.
- D-Ribulose 5-phosphate ⇌ D-Xylulose 5-phosphate in the cytosol. Ribulose 5-phosphate 3-epimerase (EC 5.1.3.1), encoded by bin_41_peg_2364. Rhea 13677, 13678; KEGG R01529; MetaNetX MNXR104083.
- Phosphate + D-Xylulose 5-phosphate → Acetyl phosphate + Glyceraldehyde 3-phosphate + H2O in the cytosol. Phosphoketolase (xylulose-5-phosphate utilizing), encoded by bin_41_peg_3493.
- Alpha-D-Ribose 5-phosphate ⇌ D-Ribulose 5-phosphate in the cytosol. Ribose-5-phosphate isomerase (EC 5.3.1.6), encoded by bin_41_peg_3225. MetaNetX MNXR104084.